# Biosynthesis of secondary metabolites - Bifidobacterium bifidum BGN4 (part 2 of 2)
KEGG pathway bbf01110
Organism: Bifidobacterium bifidum BGN4 (Prokaryotes > Bacteria > Actinomycetota > Bifidobacterium)
Derived from the reference map by orthology, which does not show that the pathway is active here.

## Further reactions
* Phylloquinol <=> Phylloquinone. Phylloquinone + NADH + H+ <=> Phylloquinol + NAD+ (R03816, EC 1.6.5.2). Catalysed by NAD(P)H dehydrogenase (quinone): nqo.
* (S)-2-Acetolactate <=> (R)-Acetoin. (S)-2-Acetolactate <=> (R)-Acetoin + CO2 (R02948, EC 4.1.1.5). Catalysed by acetolactate decarboxylase: budA (BBB_1543).
* L-Valine <=> 3-Methyl-2-oxobutanoic acid. L-Valine + Pyruvate <=> 3-Methyl-2-oxobutanoic acid + L-Alanine (R01215, EC 2.6.1.66). Catalysed by alanine-synthesizing transaminase: BBB_0844.
* 2-Oxoglutarate <=> Succinyl-CoA. 2-Oxoglutarate + CoA + NAD+ <=> Succinyl-CoA + CO2 + NADH + H+ (R08549, EC 1.2.1.105). Catalysed by dihydrolipoyl dehydrogenase: lpdA.
* L-Glutamate <=> 2-Oxoglutarate. 2 L-Glutamate + NADP+ <=> L-Glutamine + 2-Oxoglutarate + NADPH + H+ (R00114, EC 1.4.1.13). Catalysed by glutamate synthase (NADPH) large chain: gltB (BBB_0846); glutamate synthase (NADPH) small chain: gltD (BBB_0847).
* L-Glutamate <=> L-Glutamyl 5-phosphate. ATP + L-Glutamate <=> ADP + L-Glutamyl 5-phosphate (R00239, EC 2.7.2.11). Catalysed by glutamate 5-kinase: proB (BBB_0238).
* L-Glutamate <=> N-Acetyl-L-glutamate. Acetyl-CoA + L-Glutamate <=> CoA + N-Acetyl-L-glutamate (R00259, EC 2.3.1.1). Catalysed by glutamate N-acetyltransferase / amino-acid N-acetyltransferase: argJ (BBB_1088).
* N-Acetyl-L-glutamate <=> N-Acetyl-L-glutamate 5-phosphate. ATP + N-Acetyl-L-glutamate <=> ADP + N-Acetyl-L-glutamate 5-phosphate (R02649, EC 2.7.2.8). Catalysed by acetylglutamate kinase: argB (BBB_1087).
* 3-Phospho-D-glycerate <=> 3-Phospho-D-glyceroyl phosphate. ATP + 3-Phospho-D-glycerate <=> ADP + 3-Phospho-D-glyceroyl phosphate (R01512, EC 2.7.2.3). Catalysed by phosphoglycerate kinase: pgk (BBB_0963).
* 3-Phospho-D-glycerate <=> 3-Phosphonooxypyruvate. 3-Phospho-D-glycerate + NAD+ <=> 3-Phosphonooxypyruvate + NADH + H+ (R01513, EC 1.1.1.95). Catalysed by D-3-phosphoglycerate dehydrogenase / 2-oxoglutarate reductase: serA (BBB_0524).
* L-Serine <=> Pyruvate. L-Serine <=> Pyruvate + Ammonia (R00220, EC 4.3.1.17, 4.3.1.19). Catalysed by L-serine dehydratase: sdaA (BBB_0710); threonine dehydratase: ilvA (BBB_1807).
* L-Serine <=> O-Phospho-L-serine. O-Phospho-L-serine + H2O <=> L-Serine + Orthophosphate (R00582, EC 3.1.3.3). Catalysed by phosphoserine phosphatase: serB (BBB_0613).
* O-Phospho-L-serine <=> 3-Phosphonooxypyruvate. O-Phospho-L-serine + 2-Oxoglutarate <=> 3-Phosphonooxypyruvate + L-Glutamate (R04173, EC 2.6.1.52). Catalysed by phosphoserine aminotransferase: BBB_1466.
* L-Serine <=> L-Cysteine. L-Serine + Hydrogen sulfide <=> L-Cysteine + H2O (R00891, EC 4.2.1.22). Catalysed by cystathionine beta-synthase: cysB (BBB_1324).
* L-Serine <=> L-Cystathionine. L-Serine + L-Homocysteine <=> L-Cystathionine + H2O (R01290, EC 4.2.1.22). Catalysed by cystathionine beta-synthase: cysB.
* L-Cystathionine <=> L-Homocysteine. L-Cystathionine + H2O <=> L-Homocysteine + Ammonia + Pyruvate (R01286, EC 4.4.1.13). Catalysed by cysteine-S-conjugate beta-lyase: metC (BBB_1350); cysteine-S-conjugate beta-lyase: patB (BBB_1162).
* 2-(2'-Methylthio)ethylmalic acid <=> 3-(2'-Methylthio)ethylmalic acid (R08620, EC 4.2.1.170). Catalysed by 3-isopropylmalate/(R)-2-methylmalate dehydratase large subunit: leuC.
* 2-Oxo-5-methylthiopentanoic acid <=> Homomethionine. 2-Oxo-5-methylthiopentanoic acid + L-Amino acid <=> Homomethionine + 2-Oxo acid (R08622, EC 2.6.1.-). Catalysed by branched-chain amino acid aminotransferase: ilvE.
* L-Homocysteine <=> L-Methionine. 5-Methyltetrahydropteroyltri-L-glutamate + L-Homocysteine <=> Tetrahydropteroyltri-L-glutamate + L-Methionine (R04405, EC 2.1.1.14). Catalysed by 5-methyltetrahydropteroyltriglutamate--homocysteine methyltransferase: metE (BBB_0869).
* D-Glycerate <=> 2-Phospho-D-glycerate. D-Glycerate + ATP <=> 2-Phospho-D-glycerate + ADP (R08572, EC 2.7.1.165). Catalysed by glycerate 2-kinase: glxK (BBB_1353).
* 2-Phospho-D-glycerate <=> Phosphoenolpyruvate. 2-Phospho-D-glycerate <=> Phosphoenolpyruvate + H2O (R00658, EC 4.2.1.11). Catalysed by enolase 1/2/3: eno (BBB_0704).
* 2-Phospho-D-glycerate <=> 3-Phospho-D-glycerate (R01518, EC 5.4.2.11). Catalysed by 2,3-bisphosphoglycerate-dependent phosphoglycerate mutase: gpmB (BBB_1017), gpmA (BBB_1471).
* Ammonia <=> L-Glutamine. L-Glutamine + H2O <=> L-Glutamate + Ammonia (R00256, EC 6.3.5.5). Catalysed by carbamoyl-phosphate synthase large subunit: carB; carbamoyl-phosphate synthase small subunit: carA.
* L-Proline <=> (S)-1-Pyrroline-5-carboxylate. L-Proline + NAD+ <=> (S)-1-Pyrroline-5-carboxylate + NADH + H+ (R01248, EC 1.5.1.2). Catalysed by pyrroline-5-carboxylate reductase: proC (BBB_1140).
* L-Proline <=> (S)-1-Pyrroline-5-carboxylate. L-Proline + NADP+ <=> (S)-1-Pyrroline-5-carboxylate + NADPH + H+ (R01251, EC 1.5.1.2). Catalysed by pyrroline-5-carboxylate reductase: proC.
* Links sn-Glycerol 3-phosphate and Glycerol. sn-Glycerol 3-phosphate + H2O <=> Glycerol + Orthophosphate (R00841, EC 3.1.3.21). Catalysed by glycerol-1-phosphatase: nagD (BBB_1070).
* Links D-Glyceraldehyde and D-Glycerate. D-Glyceraldehyde + NAD+ + H2O <=> D-Glycerate + NADH + H+ (R01752, EC 1.2.1.3). Catalysed by aldehyde dehydrogenase (NAD+): aldH.
* Phosphatidate <=> CDP-diacylglycerol. CTP + Phosphatidate <=> Diphosphate + CDP-diacylglycerol (R01799, EC 2.7.7.41). Catalysed by phosphatidate cytidylyltransferase: cdsA (BBB_0991).
* Phosphatidate <=> 1-Acyl-sn-glycerol 3-phosphate. Phosphatidate + CoA <=> 1-Acyl-sn-glycerol 3-phosphate + Acyl-CoA (R02241, EC 2.3.1.51). Catalysed by 1-acyl-sn-glycerol-3-phosphate acyltransferase: plsC (BBB_1243).
* L-Glutamate 5-semialdehyde <=> L-Glutamyl 5-phosphate. L-Glutamate 5-semialdehyde + Orthophosphate + NADP+ <=> L-Glutamyl 5-phosphate + NADPH + H+ (R03313, EC 1.2.1.41). Catalysed by glutamate-5-semialdehyde dehydrogenase: proA (BBB_1056).
* N-Acetyl-L-glutamate 5-semialdehyde <=> N-Acetyl-L-glutamate 5-phosphate. N-Acetyl-L-glutamate 5-semialdehyde + Orthophosphate + NADP+ <=> N-Acetyl-L-glutamate 5-phosphate + NADPH + H+ (R03443, EC 1.2.1.38). Catalysed by N-acetyl-gamma-glutamyl-phosphate reductase: argC (BBB_1089).
* sn-Glycerol 3-phosphate <=> Glycerone phosphate. sn-Glycerol 3-phosphate + NAD+ <=> Glycerone phosphate + NADH + H+ (R00842, EC 1.1.1.94). Catalysed by glycerol-3-phosphate dehydrogenase (NAD(P)+): gpsA (BBB_0243).
* sn-Glycerol 3-phosphate <=> Glycerone phosphate. sn-Glycerol 3-phosphate + NADP+ <=> Glycerone phosphate + NADPH + H+ (R00844, EC 1.1.1.94). Catalysed by glycerol-3-phosphate dehydrogenase (NAD(P)+): gpsA.
* D-Ribulose 5-phosphate <=> D-Xylulose 5-phosphate (R01529, EC 5.1.3.1). Catalysed by ribulose-phosphate 3-epimerase: rpe (BBB_0924).
* D-Fructose 1,6-bisphosphate <=> Glycerone phosphate + D-Glyceraldehyde 3-phosphate (R01068, EC 4.1.2.13). Catalysed by fructose-bisphosphate aldolase, class II: fbaA (BBB_0133).
* D-Glyceraldehyde 3-phosphate <=> Glycerone phosphate (R01015, EC 5.3.1.1). Catalysed by triosephosphate isomerase (TIM): tpiA (BBB_0962).
* D-Glyceraldehyde 3-phosphate <=> 3-Phospho-D-glyceroyl phosphate. D-Glyceraldehyde 3-phosphate + Orthophosphate + NAD+ <=> 3-Phospho-D-glyceroyl phosphate + NADH + H+ (R01061, EC 1.2.1.12). Catalysed by glyceraldehyde 3-phosphate dehydrogenase (phosphorylating): gap (BBB_0570).
* D-Glyceraldehyde 3-phosphate + D-Fructose 6-phosphate <=> D-Erythrose 4-phosphate + D-Xylulose 5-phosphate. D-Fructose 6-phosphate + D-Glyceraldehyde 3-phosphate <=> D-Erythrose 4-phosphate + D-Xylulose 5-phosphate (R01067, EC 2.2.1.1). Catalysed by transketolase: tkt (BBB_0952).
* D-Glyceraldehyde 3-phosphate + Sedoheptulose 7-phosphate <=> D-Xylulose 5-phosphate + D-Ribose 5-phosphate. Sedoheptulose 7-phosphate + D-Glyceraldehyde 3-phosphate <=> D-Ribose 5-phosphate + D-Xylulose 5-phosphate (R01641, EC 2.2.1.1). Catalysed by transketolase: tkt.
* D-Ribose 5-phosphate <=> 5-Phospho-alpha-D-ribose 1-diphosphate. ATP + D-Ribose 5-phosphate <=> AMP + 5-Phospho-alpha-D-ribose 1-diphosphate (R01049, EC 2.7.6.1). Catalysed by ribose-phosphate pyrophosphokinase: prs (BBB_0249), prs (BBB_1053).
* D-Ribose 5-phosphate <=> D-Ribulose 5-phosphate (R01056, EC 5.3.1.6). Catalysed by ribose 5-phosphate isomerase A: rpiA (BBB_1498).
* D-Glyceraldehyde 3-phosphate + Sedoheptulose 7-phosphate <=> D-Erythrose 4-phosphate + D-Fructose 6-phosphate. Sedoheptulose 7-phosphate + D-Glyceraldehyde 3-phosphate <=> D-Erythrose 4-phosphate + D-Fructose 6-phosphate (R08575, EC 2.2.1.2). Catalysed by transaldolase: tal (BBB_0953).
* 2-Oxoadipate <=> Glutaryl-CoA. 2-Oxoadipate + CoA + NAD+ <=> Glutaryl-CoA + CO2 + NADH + H+ (R01933, EC 1.2.1.-). Catalysed by dihydrolipoyl dehydrogenase: lpdA.
* Indole <=> L-Tryptophan. L-Serine + Indole <=> L-Tryptophan + H2O (R00674, EC 4.2.1.20). Catalysed by tryptophan synthase alpha chain: trpA; tryptophan synthase beta chain: trpB.
* Propanoyl-CoA <=> (S)-Methylmalonyl-CoA. ATP + Propanoyl-CoA + HCO3- <=> ADP + Orthophosphate + (S)-Methylmalonyl-CoA (R01859, EC 6.4.1.3). Catalysed by propionyl-CoA carboxylase beta subunit: pccB (BBB_1615); acetyl-CoA/propionyl-CoA/long-chain acyl-CoA carboxylase, biotin carboxylase, biotin carboxyl carrier protein: bccA.
* Prephenate <=> 3-(4-Hydroxyphenyl)pyruvate. Prephenate + NAD+ <=> 3-(4-Hydroxyphenyl)pyruvate + CO2 + NADH + H+ (R01728, EC 1.3.1.12). Catalysed by prephenate dehydrogenase: tyrA (BBB_0590).
* Isocitrate <=> Oxalosuccinate. Isocitrate + NADP+ <=> Oxalosuccinate + NADPH + H+ (R01899, EC 1.1.1.42). Catalysed by isocitrate dehydrogenase: BBB_1002.
* Oxalosuccinate <=> 2-Oxoglutarate. Oxalosuccinate <=> 2-Oxoglutarate + CO2 (R00268, EC 1.1.1.42). Catalysed by isocitrate dehydrogenase: BBB_1002.
* D-Glucose 1-phosphate <=> alpha-D-Glucose 6-phosphate (R00959, EC 5.4.2.2). Catalysed by phosphoglucomutase: pgm (BBB_1494).
* alpha-D-Glucose 6-phosphate <=> beta-D-Glucose 6-phosphate (R02739, EC 5.1.3.15, 5.3.1.9). Catalysed by glucose-6-phosphate 1-epimerase: BBB_1386; glucose-6-phosphate isomerase: pgi (BBB_0333).
* beta-D-Glucose 6-phosphate <=> D-Glucono-1,5-lactone 6-phosphate. beta-D-Glucose 6-phosphate + NADP+ <=> D-Glucono-1,5-lactone 6-phosphate + NADPH + H+ (R02736, EC 1.1.1.363, 1.1.1.49). Catalysed by glucose-6-phosphate 1-dehydrogenase: zwf (BBB_1484).
* D-Glucono-1,5-lactone 6-phosphate <=> 6-Phospho-D-gluconate. D-Glucono-1,5-lactone 6-phosphate + H2O <=> 6-Phospho-D-gluconate (R02035, EC 3.1.1.31). Catalysed by 6-phosphogluconolactonase: pgl (BBB_1482).
* 6-Phospho-D-gluconate <=> D-Ribulose 5-phosphate. 6-Phospho-D-gluconate + NADP+ <=> D-Ribulose 5-phosphate + CO2 + NADPH + H+ (R01528, EC 1.1.1.44). Catalysed by 6-phosphogluconate dehydrogenase: gnd (BBB_1481).
* 6-Phospho-D-gluconate <=> D-Ribulose 5-phosphate. 6-Phospho-D-gluconate + NAD+ <=> D-Ribulose 5-phosphate + CO2 + NADH + H+ (R10221, EC 1.1.1.343). Catalysed by 6-phosphogluconate dehydrogenase: gnd.
* beta-D-Glucose 6-phosphate <=> D-Glucono-1,5-lactone 6-phosphate. beta-D-Glucose 6-phosphate + NAD+ <=> D-Glucono-1,5-lactone 6-phosphate + NADH + H+ (R10907, EC 1.1.1.363). Catalysed by glucose-6-phosphate 1-dehydrogenase: zwf.
* alpha-D-Glucose 6-phosphate <=> beta-D-Fructose 6-phosphate (R02740, EC 5.3.1.9). Catalysed by glucose-6-phosphate isomerase: pgi.
* alpha-D-Glucose 6-phosphate <=> D-Fructose 6-phosphate (R13199, EC 5.3.1.9). Catalysed by glucose-6-phosphate isomerase: pgi.
* D-Glucose 1-phosphate <=> D-Glucose 6-phosphate (R08639, EC 5.4.2.2). Catalysed by phosphoglucomutase: pgm.
* D-Glucose 6-phosphate <=> D-Glucose. ATP + D-Glucose <=> ADP + D-Glucose 6-phosphate (R00299, EC 2.7.1.2). Catalysed by glucokinase: BBB_0980, glkA (BBB_1400).
* D-Glucose 6-phosphate <=> D-Fructose 6-phosphate (R00771, EC 5.3.1.9). Catalysed by glucose-6-phosphate isomerase: pgi.
* 1D-myo-Inositol 3-phosphate <=> myo-Inositol. 1D-myo-Inositol 3-phosphate + H2O <=> myo-Inositol + Orthophosphate (R01187, EC 3.1.3.25). Catalysed by myo-inositol-1(or 4)-monophosphatase: suhB (BBB_0616).
* myo-Inositol <=> 2,4,6/3,5-Pentahydroxycyclohexanone. myo-Inositol + NAD+ <=> 2,4,6/3,5-Pentahydroxycyclohexanone + NADH + H+ (R01183, EC 1.1.1.18). Catalysed by myo-inositol 2-dehydrogenase / D-chiro-inositol 1-dehydrogenase: iolG (BBB_1382).
* Starch <=> D-Glucose 1-phosphate. Starch + Orthophosphate <=> Amylose + D-Glucose 1-phosphate (R02111, EC 2.4.1.1). Catalysed by glycogen phosphorylase: glgP (BBB_0076); 4-alpha-glucanotransferase: malQ (BBB_1549).
* Starch <=> Maltose + Dextrin. Starch <=> Dextrin + Maltose (R02112, EC 3.2.1.133). Catalysed by cyclomaltodextrinase / maltogenic alpha-amylase / neopullulanase: BBB_1048.
* Maltodextrin <=> Maltose. Maltodextrin + H2O <=> Maltose (R11262, EC 3.2.1.133). Catalysed by cyclomaltodextrinase / maltogenic alpha-amylase / neopullulanase: BBB_1048.
* L-Homoserine <=> O-Succinyl-L-homoserine. Succinyl-CoA + L-Homoserine <=> CoA + O-Succinyl-L-homoserine (R01777, EC 2.3.1.46). Catalysed by homoserine O-succinyltransferase/O-acetyltransferase: metA (BBB_1631).
* O-Succinyl-L-homoserine <=> Succinate + L-Cystathionine. O-Succinyl-L-homoserine + L-Cysteine <=> L-Cystathionine + Succinate (R03260, EC 2.5.1.48). Catalysed by cystathionine gamma-synthase: metB (BBB_1323), mdeA (BBB_1603).
* Succinate <=> Succinyl-CoA. ATP + Succinate + CoA <=> ADP + Orthophosphate + Succinyl-CoA (R00405, EC 6.2.1.5). Catalysed by succinyl-CoA synthetase alpha subunit: sucD (BBB_0934); succinyl-CoA synthetase beta subunit: sucC (BBB_0935).
* Succinate <=> Fumarate. Quinone + Succinate <=> Hydroquinone + Fumarate (R02164, EC 1.3.5.1). Catalysed by succinate dehydrogenase flavoprotein subunit: sdhA (BBB_1153); succinate dehydrogenase iron-sulfur subunit: frdB (BBB_1158).
* L-Threonine <=> Glycine. L-Threonine <=> Glycine + Acetaldehyde (R00751, EC 4.1.2.48). Catalysed by threonine aldolase: ltaE (BBB_1278).
* L-Threonine <=> 2-Oxobutanoate. L-Threonine <=> 2-Oxobutanoate + Ammonia (R00996, EC 4.3.1.19). Catalysed by threonine dehydratase: ilvA.
* Penicillin <=> Penicilloic acid. Penicillin + H2O <=> Penicilloic acid (R06363, EC 3.5.2.6). Catalysed by beta-lactamase class A: BBB_1387, BBB_1559.
* Aminofructose 6-phosphate <=> Iminoerythrose 4-phosphate. Aminofructose 6-phosphate + D-Ribose 5-phosphate <=> Iminoerythrose 4-phosphate + Sedoheptulose 7-phosphate (R06590, EC 2.2.1.1). Catalysed by transketolase: tkt.
* AMP <=> ADP. ATP + AMP <=> 2 ADP (R00127, EC 2.7.4.3). Catalysed by adenylate kinase: adk (BBB_1519).
* IMP <=> 1-(5'-Phosphoribosyl)-5-formamido-4-imidazolecarboxamide. IMP + H2O <=> 1-(5'-Phosphoribosyl)-5-formamido-4-imidazolecarboxamide (R01127, EC 3.5.4.10). Catalysed by phosphoribosylaminoimidazolecarboxamide formyltransferase / IMP cyclohydrolase: purH (BBB_0932).
* IMP <=> Xanthosine 5'-phosphate. IMP + NAD+ + H2O <=> Xanthosine 5'-phosphate + NADH + H+ (R01130, EC 1.1.1.205). Catalysed by IMP dehydrogenase: BBB_1001, guaB (BBB_1373).
* Xanthosine 5'-phosphate <=> Xanthine. Xanthosine 5'-phosphate + Diphosphate <=> Xanthine + 5-Phospho-alpha-D-ribose 1-diphosphate (R02142, EC 2.4.2.22, 2.4.2.8). Catalysed by hypoxanthine phosphoribosyltransferase: hpt (BBB_1422); xanthine phosphoribosyltransferase: xpt (BBB_0794).
* Xanthosine 5'-phosphate <=> Xanthosine. Xanthosine 5'-phosphate + H2O <=> Xanthosine + Orthophosphate (R02719, EC 3.1.3.5). Catalysed by 5'-nucleotidase: BBB_1489.
* L-Asparagine <=> L-Aspartate. L-Asparagine + H2O <=> L-Aspartate + Ammonia (R00485, EC 3.5.1.1). Catalysed by L-asparaginase / beta-aspartyl-peptidase: iaaA (BBB_1139).
* (S)-Lactate <=> Pyruvate. (S)-Lactate + NAD+ <=> Pyruvate + NADH + H+ (R00703, EC 1.1.1.27). Catalysed by L-lactate dehydrogenase: BBB_0519, BBB_0960.
* Ethanol <=> Acetaldehyde. Ethanol + NAD+ <=> Acetaldehyde + NADH + H+ (R00754, EC 1.1.1.1). Catalysed by acetaldehyde dehydrogenase / alcohol dehydrogenase: adh (BBB_1544).
* 5-Phosphoribosylamine <=> 5-Phospho-alpha-D-ribose 1-diphosphate. 5-Phosphoribosylamine + Diphosphate + L-Glutamate <=> L-Glutamine + 5-Phospho-alpha-D-ribose 1-diphosphate + H2O (R01072, EC 2.4.2.14). Catalysed by amidophosphoribosyltransferase: purF (BBB_1292).
* L-Leucine <=> 4-Methyl-2-oxopentanoate. L-Leucine + 2-Oxoglutarate <=> 4-Methyl-2-oxopentanoate + L-Glutamate (R01090, EC 2.6.1.42). Catalysed by branched-chain amino acid aminotransferase: ilvE.
* alpha-D-Glucose <=> beta-D-Glucose (R01602, EC 5.1.3.3). Catalysed by aldose 1-epimerase: galM (BBB_0566).
* beta-D-Glucose <=> beta-D-Glucose 6-phosphate. ATP + beta-D-Glucose <=> ADP + beta-D-Glucose 6-phosphate (R01600, EC 2.7.1.2). Catalysed by glucokinase: BBB_0980, glkA.
* beta-D-Glucose <=> beta-D-Glucose 6-phosphate. Polyphosphate + beta-D-Glucose <=> Polyphosphate + beta-D-Glucose 6-phosphate (R02187, EC 2.7.1.63). Catalysed by polyphosphate glucokinase: ppgK (BBB_0662).
* Apo-[acyl-carrier protein] <=> Acyl-carrier protein. CoA + Apo-[acyl-carrier protein] <=> Adenosine 3',5'-bisphosphate + Acyl-carrier protein (R01625, EC 2.7.8.7). Catalysed by holo-[acyl-carrier protein] synthase: acpS (BBB_1613).
* alpha-D-Glucose <=> alpha-D-Glucose 6-phosphate. ATP + alpha-D-Glucose <=> ADP + alpha-D-Glucose 6-phosphate (R01786, EC 2.7.1.2). Catalysed by glucokinase: BBB_0980, glkA.
* alpha-D-Glucose <=> alpha-D-Glucose 6-phosphate. Polyphosphate + alpha-D-Glucose <=> Polyphosphate + alpha-D-Glucose 6-phosphate (R02189, EC 2.7.1.63). Catalysed by polyphosphate glucokinase: ppgK.
* N-Acetylornithine <=> N-Acetyl-L-glutamate 5-semialdehyde. N-Acetylornithine + 2-Oxoglutarate <=> N-Acetyl-L-glutamate 5-semialdehyde + L-Glutamate (R02283, EC 2.6.1.11). Catalysed by acetylornithine/N-succinyldiaminopimelate aminotransferase: argD (BBB_1086).
* 5-Phosphoribosylamine <=> 5'-Phosphoribosylglycinamide. ATP + 5-Phosphoribosylamine + Glycine <=> ADP + Orthophosphate + 5'-Phosphoribosylglycinamide (R04144, EC 6.3.4.13). Catalysed by phosphoribosylamine---glycine ligase: purD (BBB_1294).
* 5'-Phosphoribosyl-N-formylglycinamide <=> 2-(Formamido)-N1-(5'-phosphoribosyl)acetamidine. ATP + 5'-Phosphoribosyl-N-formylglycinamide + L-Glutamine + H2O <=> ADP + Orthophosphate + 2-(Formamido)-N1-(5'-phosphoribosyl)acetamidine + L-Glutamate (R04463, EC 6.3.5.3). Catalysed by phosphoribosylformylglycinamidine synthase: BBB_1283.
* 2-(Formamido)-N1-(5'-phosphoribosyl)acetamidine <=> Aminoimidazole ribotide. ATP + 2-(Formamido)-N1-(5'-phosphoribosyl)acetamidine <=> ADP + Orthophosphate + Aminoimidazole ribotide (R04208, EC 6.3.3.1). Catalysed by phosphoribosylformylglycinamidine cyclo-ligase: purM (BBB_1293).
* Aminoimidazole ribotide <=> 5-Carboxyamino-1-(5-phospho-D-ribosyl)imidazole. ATP + Aminoimidazole ribotide + HCO3- <=> ADP + Orthophosphate + 5-Carboxyamino-1-(5-phospho-D-ribosyl)imidazole (R07404, EC 6.3.4.18). Catalysed by 5-(carboxyamino)imidazole ribonucleotide synthase: purK (BBB_1309).
* 5-Carboxyamino-1-(5-phospho-D-ribosyl)imidazole <=> 1-(5-Phospho-D-ribosyl)-5-amino-4-imidazolecarboxylate (R07405, EC 5.4.99.18). Catalysed by 5-(carboxyamino)imidazole ribonucleotide mutase: purE (BBB_1310).
* 1-(5-Phospho-D-ribosyl)-5-amino-4-imidazolecarboxylate <=> 1-(5'-Phosphoribosyl)-5-amino-4-(N-succinocarboxamide)-imidazole. ATP + 1-(5-Phospho-D-ribosyl)-5-amino-4-imidazolecarboxylate + L-Aspartate <=> ADP + Orthophosphate + 1-(5'-Phosphoribosyl)-5-amino-4-(N-succinocarboxamide)-imidazole (R04591, EC 6.3.2.6). Catalysed by phosphoribosylaminoimidazole-succinocarboxamide synthase: purC (BBB_1282).
* 1-(5'-Phosphoribosyl)-5-amino-4-(N-succinocarboxamide)-imidazole <=> 1-(5'-Phosphoribosyl)-5-amino-4-imidazolecarboxamide. 1-(5'-Phosphoribosyl)-5-amino-4-(N-succinocarboxamide)-imidazole <=> Fumarate + 1-(5'-Phosphoribosyl)-5-amino-4-imidazolecarboxamide (R04559, EC 4.3.2.2). Catalysed by adenylosuccinate lyase: purB (BBB_0621).
* 1-(5'-Phosphoribosyl)-5-amino-4-imidazolecarboxamide <=> 1-(5'-Phosphoribosyl)-5-formamido-4-imidazolecarboxamide. 10-Formyltetrahydrofolate + 1-(5'-Phosphoribosyl)-5-amino-4-imidazolecarboxamide <=> Tetrahydrofolate + 1-(5'-Phosphoribosyl)-5-formamido-4-imidazolecarboxamide (R04560, EC 2.1.2.3). Catalysed by phosphoribosylaminoimidazolecarboxamide formyltransferase / IMP cyclohydrolase: purH.
* 5'-Phosphoribosylglycinamide <=> 5'-Phosphoribosyl-N-formylglycinamide. Formate + ATP + 5'-Phosphoribosylglycinamide <=> ADP + Orthophosphate + 5'-Phosphoribosyl-N-formylglycinamide (R06974, EC 6.3.1.21). Catalysed by phosphoribosylglycinamide formyltransferase 2: purT (BBB_1281).
* Very-long-chain acyl-CoA <=> Very-long-chain alpha-carboxyacyl-CoA. ATP + Very-long-chain acyl-CoA + HCO3- <=> ADP + Orthophosphate + Very-long-chain alpha-carboxyacyl-CoA (R13256, EC 6.4.1.-). Catalysed by acetyl-CoA/propionyl-CoA/long-chain acyl-CoA carboxylase, biotin carboxylase, biotin carboxyl carrier protein: bccA.
* Links Sinigrin and Sinigrin-6-phosphate. Sinigrin + Protein N(pi)-phospho-L-histidine <=> Sinigrin-6-phosphate + Protein histidine (R13791, EC 2.7.1.-). Catalysed by beta-glucoside PTS system EIICBA component: ptsM (BBB_1492).
* UDP-glucose <=> D-Glucose 1-phosphate. UTP + D-Glucose 1-phosphate <=> Diphosphate + UDP-glucose (R00289, EC 2.7.7.9). Catalysed by UTP--glucose-1-phosphate uridylyltransferase: BBB_0904.
* D-Fructose <=> D-Fructose 6-phosphate. ATP + D-Fructose <=> ADP + D-Fructose 6-phosphate (R00760, EC 2.7.1.4). Catalysed by fructokinase: kdgK (BBB_0541).
* Sucrose <=> D-Fructose. Sucrose + H2O <=> D-Fructose + D-Glucose (R00801, EC 3.2.1.20). Catalysed by alpha-glucosidase: aglA (BBB_1372).
* Enzyme N6-(dihydrolipoyl)lysine + NAD+ <=> Enzyme N6-(lipoyl)lysine + NADH + H+ (R07618, EC 1.8.1.4). Catalysed by dihydrolipoyl dehydrogenase: lpdA.
* Sinigrin-6-phosphate + H2O <=> Allyl isothiocyanate + Sulfate + D-Glucose 6-phosphate (R13792, EC 3.2.1.86). Catalysed by 6-phospho-beta-glucosidase: bglA (BBB_1714).

## Modules complete in this genome
* Valine/isoleucine biosynthesis, pyruvate => valine / 2-oxobutanoate => isoleucine (M00019)
* Threonine biosynthesis, aspartate => homoserine => threonine (M00018)
* Leucine biosynthesis, 2-oxoisovalerate => 2-oxoisocaproate (M00432)
